Nitrotoluene degradation in Thiomonas intermedia (strain K12)
Subsystem of Path2Models BMID000000141524, a genome-scale metabolic model of Thiomonas intermedia (strain K12). It holds 4 reactions and 3 genes.
The model assigns no subsystems; reactions are grouped by the KEGG pathway of their KEGG reaction, so a group may be only a fragment of its pathway. Arrows are two-way because the pipeline did not curate directions.

1. R08034, EC 1.12.7.2, 1.12.99.6, 1.2.7.1, 1.2.7.4, 1.2.99.2, 2.1.1.245
   2,4-Diamino-6-nitrotoluene ⇌ 2,4-Diamino-6-hydroxylaminotoluene  (intracellular)
   Genes: Tint_3076 or Tint_3077

2. R08042, EC 1.-.-.-
   H2O + 2-hydroxylamino-4,6-dinitrotoluene + 2 NAD(+) ⇌ 2 H(+) + 2 NADH(2-) + 2,4,6-trinitrotoluene  (intracellular)
   Genes: Tint_1302

3. R08017, EC 1.-.-.-
   2 H(+) + 2 NADH(2-) + 2,4,6-trinitrotoluene ⇌ 4-hydroxylamino-2,6-dinitrotoluene + H2O + 2 NAD(+)  (intracellular)
   Genes: Tint_1302

4. R08014, EC 1.-.-.-, 1.7.1.-
   2 H(+) + 2,4,6-trinitrotoluene + 2 NADPH ⇌ 4-hydroxylamino-2,6-dinitrotoluene + H2O + 2 NADP(+)  (intracellular)
   Genes: Tint_1302